Cardiolipin Biosynthesis CL(12:0/13:0/16:0/19:0) (PW191232)

Organism: Homo sapiens
Category: Metabolic

Summary:
Cardiolipin (CL) is an important component of the inner mitochondrial membrane where it constitutes about 20% of the total lipid composition. It is essential for the optimal function of numerous enzymes that are involved in mitochondrial energy metabolism (Wikipedia). Cardiolipin biosynthesis occurs mainly in the mitochondria, but there also exists an alternative synthesis route for CDP-diacylglycerol that takes place in the endoplasmic reticulum. This second route may supplement this pathway. All membrane-localized enzymes are coloured dark green in the image. First, dihydroxyacetone phosphate (or glycerone phosphate) from glycolysis is used by the cytosolic enzyme glycerol-3-phosphate dehydrogenase [NAD(+)] to synthesize sn-glycerol 3-phosphate. Second, the mitochondrial outer membrane enzyme glycerol-3-phosphate acyltransferase esterifies an acyl-group to the sn-1 position of sn-glycerol 3-phosphate to form 1-acyl-sn-glycerol 3-phosphate (lysophosphatidic acid or LPA). Third, the enzyme 1-acyl-sn-glycerol-3-phosphate acyltransferase converts LPA into phosphatidic acid (PA or 1,2-diacyl-sn-glycerol 3-phosphate) by esterifying an acyl-group to the sn-2 position of the glycerol backbone. PA is then transferred to the inner mitochondrial membrane to continue cardiolipin synthesis. Fourth, magnesium-dependent phosphatidate cytidylyltransferase catalyzes the conversion of PA into CDP-diacylglycerol. Fifth, CDP-diacylglycerol--glycerol-3-phosphate 3-phosphatidyltransferase synthesizes phosphatidylglycerophosphate (PGP). Sixth, phosphatidylglycerophosphatase and protein-tyrosine phosphatase dephosphorylates PGP to form phosphatidylglycerol (PG). Last, cardiolipin synthase catalyzes the synthesis of cardiolipin by transferring a phosphatidyl group from a second CDP-diacylglycerol to PG. It requires a divalent metal cation cofactor.

Reactions among these elements:
1. Dihydroxyacetone phosphate + NADH => Glycerol 3-phosphate + NAD; enzyme: Glycerol-3-phosphate dehydrogenase [NAD(+)], cytoplasmic (GPD1)
2. Lauroyl-CoA + Glycerol 3-phosphate => Coenzyme A + LysoPA(12:0/0:0); enzyme: Glycerol-3-phosphate acyltransferase (GPAM), glycerol-3-phosphate acyltransferase

Proteins:
Glycerol-3-phosphate dehydrogenase [NAD(+)], cytoplasmic (GPD1, P21695); 1-Acyl-sn-glycerol-3-phosphate acyltransferase epsilon (AGPAT5, Q9NUQ2); Phosphatidate cytidylyltransferase 2 (CDS2, O95674); CDP-diacylglycerol--glycerol-3-phosphate 3-phosphatidyltransferase, mitochondrial (PGS1, Q32NB8); Phosphatidylglycerophosphatase and protein-tyrosine phosphatase 1 (PTPMT1, Q8WUK0); Cardiolipin synthase (CRLS1, Q9UJA2); Glycerol-3-phosphate acyltransferase

Genes in the diagram:
GPAM

Metabolites:
Coenzyme A; Cytidine monophosphate; Cytidine triphosphate; Dihydroxyacetone phosphate; Glycerol 3-phosphate; Hydrogen Ion; Lauroyl-CoA; LysoPA(12:0/0:0); NAD; NADH; PG(16:0/16:0); Phosphate; Pyrophosphate; Tridecanoyl-CoA; Water

References:
PMID 16678169, PMID 21173190, PMID 22409430, PMID 18238778, PMID 16460752